A KEGG organism pathway
Organism: Streptomyces profundus (Prokaryotes > Bacteria > Actinomycetota > Streptomyces) (part 2 of 8)
Projected from a reference pathway through KEGG orthologs, so not all of it need apply to this organism.

Reaction sequence 11:
Step 3: New starting compound: GDP <=> dGDP. dGDP + Thioredoxin disulfide + H2O <=> GDP + Thioredoxin (R02019, EC 1.17.4.1). Catalysed by ribonucleoside-diphosphate reductase alpha chain: K4G22_08500, K4G22_24605; ribonucleoside-diphosphate reductase beta chain: K4G22_08505.
Step 4: dGDP <=> dGTP. ATP + dGDP <=> ADP + dGTP (R01857, EC 2.7.4.6). Catalysed by nucleoside-diphosphate kinase: K4G22_15390, ndk.
Step 5: New starting compound: CDP <=> dCDP. dCDP + Thioredoxin disulfide + H2O <=> Thioredoxin + CDP (R02024, EC 1.17.4.1). Catalysed by ribonucleoside-diphosphate reductase alpha chain: K4G22_08500, K4G22_24605; ribonucleoside-diphosphate reductase beta chain: K4G22_08505.
Step 6: dCDP <=> dCTP. ATP + dCDP <=> ADP + dCTP (R02326, EC 2.7.4.6). Catalysed by nucleoside-diphosphate kinase: K4G22_15390, ndk.
Step 7: New starting compound: UDP <=> dUDP. dUDP + Thioredoxin disulfide + H2O <=> Thioredoxin + UDP (R02018, EC 1.17.4.1). Catalysed by ribonucleoside-diphosphate reductase alpha chain: K4G22_08500, K4G22_24605; ribonucleoside-diphosphate reductase beta chain: K4G22_08505.
Step 8: dUDP <=> dUTP. ATP + dUDP <=> ADP + dUTP (R02331, EC 2.7.4.6). Catalysed by nucleoside-diphosphate kinase: K4G22_15390, ndk.

Reaction sequence 12:
Step 1: L-Glutamyl-tRNA(Glu) <=> (S)-4-Amino-5-oxopentanoate. Reaction R04109 (K4G22_12570), as in step 2 of reaction sequence 8.
Step 2: (S)-4-Amino-5-oxopentanoate <=> 5-Aminolevulinate. Reaction R02272 (hemL), as in step 3 of reaction sequence 8.
Step 3: 5-Aminolevulinate <=> Porphobilinogen. Reaction R00036 (K4G22_09590, hemB), as in step 4 of reaction sequence 8.
Step 4: Porphobilinogen <=> Hydroxymethylbilane. Reaction R00084 (hemC), as in step 5 of reaction sequence 8.
Step 5: Hydroxymethylbilane <=> Uroporphyrinogen III. Reaction R03165 (K4G22_19195, K4G22_12560), as in step 6 of reaction sequence 8.
Step 6: Uroporphyrinogen III <=> Precorrin 2. 2 S-Adenosyl-L-methionine + Uroporphyrinogen III <=> 2 S-Adenosyl-L-homocysteine + Precorrin 2 (R03194, EC 2.1.1.107). Catalysed by uroporphyrin-III C-methyltransferase / precorrin-2 dehydrogenase / sirohydrochlorin ferrochelatase: cobA (K4G22_01735); uroporphyrinogen III methyltransferase / synthase: K4G22_12560.
Step 7: Precorrin 2 <=> Sirohydrochlorin. Precorrin 2 + NAD+ <=> Sirohydrochlorin + NADH + H+ (R03947, EC 1.3.1.76). Catalysed by uroporphyrin-III C-methyltransferase / precorrin-2 dehydrogenase / sirohydrochlorin ferrochelatase: cobA.
Step 8: Sirohydrochlorin <=> Siroheme. Siroheme + 2 H+ <=> Fe2+ + Sirohydrochlorin (R02864, EC 4.99.1.4). Catalysed by uroporphyrin-III C-methyltransferase / precorrin-2 dehydrogenase / sirohydrochlorin ferrochelatase: cobA.

Reaction sequence 13:
Step 1: UDP <=> dUDP. Reaction R02018 (K4G22_08500, K4G22_24605, K4G22_08505), as in step 7 of reaction sequence 11.
Step 2: dUDP <=> dUTP. Reaction R02331 (K4G22_15390, ndk), as in step 8 of reaction sequence 11.
Step 3: dUTP <=> dUMP. dUTP + H2O <=> dUMP + Diphosphate (R02100, EC 3.6.1.23). Catalysed by dUTP diphosphatase: dut (K4G22_24805).
Step 4: dUMP <=> dTMP. dUMP + 5,10-Methylenetetrahydrofolate <=> Dihydrofolate + dTMP (R02101, EC 2.1.1.45). Catalysed by thymidylate synthase: K4G22_15385. Alternatively: 5,10-Methylenetetrahydrofolate + dUMP + NADPH + H+ <=> Tetrahydrofolate + dTMP + NADP+ (R06613, EC 2.1.1.148). Catalysed by thymidylate synthase (FAD): thyX (K4G22_24370).
Step 5: dTMP <=> dTDP. ATP + dTMP <=> ADP + dTDP (R02094, EC 2.7.4.9). Catalysed by dTMP kinase: tmk (K4G22_16145).
Step 6: dTDP <=> dTTP. ATP + dTDP <=> ADP + dTTP (R02093, EC 2.7.4.6). Catalysed by nucleoside-diphosphate kinase: K4G22_15390, ndk.

Reaction sequence 14:
Step 1: D-Fructose 6-phosphate <=> D-Glucosamine 6-phosphate. L-Glutamine + D-Fructose 6-phosphate <=> L-Glutamate + D-Glucosamine 6-phosphate (R00768, EC 2.6.1.16). Catalysed by glutamine---fructose-6-phosphate transaminase (isomerizing): K4G22_08450, glmS (K4G22_08755).
Step 2: D-Glucosamine 6-phosphate <=> alpha-D-Glucosamine 1-phosphate. alpha-D-Glucosamine 1-phosphate <=> D-Glucosamine 6-phosphate (R02060, EC 5.4.2.10). Catalysed by phosphoglucosamine mutase: glmM (K4G22_10620).
Step 3: alpha-D-Glucosamine 1-phosphate <=> N-Acetyl-alpha-D-glucosamine 1-phosphate. Acetyl-CoA + alpha-D-Glucosamine 1-phosphate <=> CoA + N-Acetyl-alpha-D-glucosamine 1-phosphate (R05332, EC 2.3.1.157). Catalysed by bifunctional UDP-N-acetylglucosamine pyrophosphorylase / glucosamine-1-phosphate N-acetyltransferase: glmU (K4G22_18430).
Step 4: N-Acetyl-alpha-D-glucosamine 1-phosphate <=> UDP-N-acetyl-alpha-D-glucosamine. UTP + N-Acetyl-alpha-D-glucosamine 1-phosphate <=> Diphosphate + UDP-N-acetyl-alpha-D-glucosamine (R00416, EC 2.7.7.23). Catalysed by bifunctional UDP-N-acetylglucosamine pyrophosphorylase / glucosamine-1-phosphate N-acetyltransferase: glmU.
Step 5: UDP-N-acetyl-alpha-D-glucosamine <=> UDP-N-acetyl-3-(1-carboxyvinyl)-D-glucosamine. Phosphoenolpyruvate + UDP-N-acetyl-alpha-D-glucosamine <=> UDP-N-acetyl-3-(1-carboxyvinyl)-D-glucosamine + Orthophosphate (R00660, EC 2.5.1.7). Catalysed by UDP-N-acetylglucosamine 1-carboxyvinyltransferase: murA (K4G22_19220), K4G22_24965.
Step 6: UDP-N-acetyl-3-(1-carboxyvinyl)-D-glucosamine <=> UDP-N-acetylmuramate. UDP-N-acetylmuramate + NAD+ <=> UDP-N-acetyl-3-(1-carboxyvinyl)-D-glucosamine + NADH + H+ (R03191, EC 1.3.1.98). Catalysed by UDP-N-acetylmuramate dehydrogenase: K4G22_10925. Alternatively: UDP-N-acetylmuramate + NADP+ <=> UDP-N-acetyl-3-(1-carboxyvinyl)-D-glucosamine + NADPH + H+ (R03192, EC 1.3.1.98). Catalysed by UDP-N-acetylmuramate dehydrogenase: K4G22_10925.

Reaction sequence 15:
Step 1: Acetyl-CoA + Oxaloacetate <=> Citrate. Reaction R00351 (K4G22_08580, K4G22_17475), as in step 1 of reaction sequence 2.
Step 2: Citrate <=> cis-Aconitate. Reaction R01325 (acnA), as in step 2 of reaction sequence 2.
Step 3: cis-Aconitate <=> Isocitrate. Reaction R01900 (acnA), as in step 2 of reaction sequence 2.
Step 4: Isocitrate <=> Glyoxylate. Isocitrate <=> Succinate + Glyoxylate (R00479, EC 4.1.3.1). Catalysed by isocitrate/methylisocitrate lyase: aceA (K4G22_16240).
Step 5: Acetyl-CoA + Glyoxylate <=> (S)-Malate. (S)-Malate + CoA <=> Acetyl-CoA + H2O + Glyoxylate (R00472, EC 2.3.3.9). Catalysed by malate synthase: aceB (K4G22_25410).
Step 6: (S)-Malate <=> Oxaloacetate. Reaction R00342 (K4G22_10255), as in step 10 of reaction sequence 2.

Reaction sequence 16:
Step 1: L-Aspartate <=> 4-Phospho-L-aspartate. Reaction R00480 (K4G22_15695), as in step 1 of reaction sequence 7.
Step 2: 4-Phospho-L-aspartate <=> L-Aspartate 4-semialdehyde. Reaction R02291 (K4G22_03710), as in step 2 of reaction sequence 7.
Step 3: L-Aspartate 4-semialdehyde <=> L-Homoserine. L-Homoserine + NAD+ <=> L-Aspartate 4-semialdehyde + NADH + H+ (R01773, EC 1.1.1.3). Catalysed by homoserine dehydrogenase: K4G22_07285. Alternatively: L-Homoserine + NADP+ <=> L-Aspartate 4-semialdehyde + NADPH + H+ (R01775, EC 1.1.1.3). Catalysed by homoserine dehydrogenase: K4G22_07285.
Step 4: L-Homoserine <=> O-Phospho-L-homoserine. ATP + L-Homoserine <=> ADP + O-Phospho-L-homoserine (R01771, EC 2.7.1.39). Catalysed by homoserine kinase: thrB (K4G22_07275).
Step 5: O-Phospho-L-homoserine <=> L-Threonine. O-Phospho-L-homoserine + H2O <=> L-Threonine + Orthophosphate (R01466, EC 4.2.3.1). Catalysed by threonine synthase: thrC (K4G22_07280), thrC (K4G22_17050), K4G22_26450.

Reaction sequence 17 (genes listed for only part of it):
Step 1: Geranylgeranyl diphosphate <=> Prephytoene diphosphate. 2 Geranylgeranyl diphosphate <=> Diphosphate + Prephytoene diphosphate (R02065, EC 2.5.1.32). Catalysed by 15-cis-phytoene synthase: hpnD (K4G22_28585).
Step 2: Prephytoene diphosphate <=> 15-cis-Phytoene. Prephytoene diphosphate <=> Diphosphate + 15-cis-Phytoene (R04218, EC 2.5.1.32). Catalysed by 15-cis-phytoene synthase: hpnD.
Step 3: 15-cis-Phytoene <=> 15,9'-dicis-Phytofluene. Reaction R09653. No gene is listed for this step.
Step 4: 15,9'-dicis-Phytofluene <=> 9,15,9'-tricis-zeta-Carotene. Reaction R09654. No gene is listed for this step.
Step 5: 9,15,9'-tricis-zeta-Carotene <=> 9,9'-dicis-zeta-Carotene. Reaction R09655. No gene is listed for this step.
Step 6: 9,9'-dicis-zeta-Carotene <=> 7,9,9'-tricis-Neurosporene. Reaction R09656. No gene is listed for this step.
Step 7: 7,9,9'-tricis-Neurosporene <=> 7,9,7',9'-tetracis-Lycopene. Reaction R09658. No gene is listed for this step.
Step 8: 7,9,7',9'-tetracis-Lycopene <=> Lycopene. Reaction R07512. No gene is listed for this step.
Step 9: From the product of step 2: 15-cis-Phytoene <=> all-trans-Phytofluene. 15-cis-Phytoene + Acceptor <=> all-trans-Phytofluene + Reduced acceptor (R09692, EC 1.3.99.28, 1.3.99.29, 1.3.99.31). Catalysed by phytoene desaturase: crtI (K4G22_00345).
Step 10: all-trans-Phytofluene <=> all-trans-zeta-Carotene. all-trans-Phytofluene + Acceptor <=> all-trans-zeta-Carotene + Reduced acceptor (R04787, EC 1.3.99.28, 1.3.99.29, 1.3.99.31). Catalysed by phytoene desaturase: crtI.
Step 11: all-trans-zeta-Carotene <=> all-trans-Neurosporene. all-trans-zeta-Carotene + Reduced acceptor + Oxygen <=> all-trans-Neurosporene + 2 H2O + Acceptor (R04798, EC 1.3.99.26, 1.3.99.28, 1.3.99.31). Catalysed by phytoene desaturase: crtI.
Step 12: all-trans-Neurosporene <=> Lycopene. all-trans-Neurosporene + Reduced acceptor + Oxygen <=> Lycopene + Acceptor + 2 H2O (R04800, EC 1.3.99.26, 1.3.99.31). Catalysed by phytoene desaturase: crtI.

Reaction sequence 18:
Step 1: Chorismate <=> 3-[(1-Carboxyvinyl)oxy]benzoate. Chorismate <=> 3-[(1-Carboxyvinyl)oxy]benzoate + H2O (R10666, EC 4.2.1.151). Catalysed by chorismate dehydratase: K4G22_16955.
Step 2: 3-[(1-Carboxyvinyl)oxy]benzoate <=> 6-Amino-6-deoxyfutalosine. S-Adenosyl-L-methionine + 3-[(1-Carboxyvinyl)oxy]benzoate + H2O <=> 6-Amino-6-deoxyfutalosine + L-Methionine + HCO3- (R10667, EC 2.5.1.120). Catalysed by aminodeoxyfutalosine synthase: mqnE (K4G22_16925).
Step 3: 6-Amino-6-deoxyfutalosine <=> Futalosine. 6-Amino-6-deoxyfutalosine + H2O <=> Futalosine + Ammonia (R10695, EC 3.5.4.40). Catalysed by aminodeoxyfutalosine deaminase: K4G22_24115.
Step 4: Futalosine <=> Dehypoxanthine futalosine. Futalosine + H2O <=> Dehypoxanthine futalosine + Hypoxanthine (R08587, EC 3.2.2.26). Catalysed by futalosine hydrolase: K4G22_17295.
Step 5: Dehypoxanthine futalosine <=> Cyclic dehypoxanthine futalosine. Dehypoxanthine futalosine + S-Adenosyl-L-methionine <=> Cyclic dehypoxanthine futalosine + 5'-Deoxyadenosine + L-Methionine (R08588, EC 1.21.98.1). Catalysed by cyclic dehypoxanthinyl futalosine synthase: mqnC (K4G22_16975).
Step 6: Cyclic dehypoxanthine futalosine <=> 1,4-Dihydroxy-6-naphthoate. Cyclic dehypoxanthine futalosine <=> 1,4-Dihydroxy-6-naphthoate + Glycerone (R08589, EC 4.1.99.29). Catalysed by 5,8-dihydroxy-2-naphthoate synthase: K4G22_17290.

Reaction sequence 19:
Step 1: Ammonia <=> L-Glutamine. ATP + L-Glutamate + Ammonia <=> ADP + Orthophosphate + L-Glutamine (R00253, EC 6.3.1.2). Catalysed by glutamine synthetase: glnA (K4G22_05665), K4G22_05710, glnA (K4G22_05835), K4G22_12025.
Step 2: L-Glutamine <=> Carbamoyl phosphate. 2 ATP + L-Glutamine + HCO3- + H2O <=> 2 ADP + Orthophosphate + L-Glutamate + Carbamoyl phosphate (R00575, EC 6.3.5.5). Catalysed by carbamoyl-phosphate synthase large subunit: carB (K4G22_01405); carbamoyl-phosphate synthase small subunit: carA (K4G22_01410).
Step 3: Carbamoyl phosphate <=> L-Citrulline. Carbamoyl phosphate + L-Ornithine <=> Orthophosphate + L-Citrulline (R01398, EC 2.1.3.3). Catalysed by ornithine carbamoyltransferase: argF (K4G22_24920).
Step 4: L-Citrulline <=> N-(L-Arginino)succinate. ATP + L-Citrulline + L-Aspartate <=> AMP + Diphosphate + N-(L-Arginino)succinate (R01954, EC 6.3.4.5). Catalysed by argininosuccinate synthase: K4G22_01815.
Step 5: N-(L-Arginino)succinate <=> L-Arginine. N-(L-Arginino)succinate <=> Fumarate + L-Arginine (R01086, EC 4.3.2.1). Catalysed by argininosuccinate lyase: argH (K4G22_01810).
Step 6: L-Arginine <=> CO2 + Ammonia. L-Arginine + 2 H2O <=> L-Ornithine + CO2 + 2 Ammonia (R13308, EC 3.5.3.27). Catalysed by arginine dihydrolase: K4G22_06170.

Reaction sequence 20:
Step 1: L-Glutamate <=> N-Acetyl-L-glutamate. Acetyl-CoA + L-Glutamate <=> CoA + N-Acetyl-L-glutamate (R00259, EC 2.3.1.1). Catalysed by amino-acid N-acetyltransferase: K4G22_16670; glutamate N-acetyltransferase / amino-acid N-acetyltransferase: K4G22_01845, argJ (K4G22_15015); N-acetylglutamate synthase: K4G22_09130.
Step 2: N-Acetyl-L-glutamate <=> N-Acetyl-L-glutamate 5-phosphate. ATP + N-Acetyl-L-glutamate <=> ADP + N-Acetyl-L-glutamate 5-phosphate (R02649, EC 2.7.2.8). Catalysed by acetylglutamate kinase: argB (K4G22_01840).
Step 3: N-Acetyl-L-glutamate 5-phosphate <=> N-Acetyl-L-glutamate 5-semialdehyde. N-Acetyl-L-glutamate 5-semialdehyde + Orthophosphate + NADP+ <=> N-Acetyl-L-glutamate 5-phosphate + NADPH + H+ (R03443, EC 1.2.1.38). Catalysed by N-acetyl-gamma-glutamyl-phosphate reductase: argC (K4G22_01850).
Step 4: N-Acetyl-L-glutamate 5-semialdehyde <=> N-Acetylornithine. N-Acetylornithine + 2-Oxoglutarate <=> N-Acetyl-L-glutamate 5-semialdehyde + L-Glutamate (R02283, EC 2.6.1.11). Catalysed by acetylornithine/N-succinyldiaminopimelate aminotransferase: K4G22_01835.
Step 5: N-Acetylornithine <=> L-Ornithine. N-Acetylornithine + L-Glutamate <=> L-Ornithine + N-Acetyl-L-glutamate (R02282, EC 2.3.1.35). Catalysed by glutamate N-acetyltransferase / amino-acid N-acetyltransferase: K4G22_01845, argJ.

Reaction sequence 21:
Step 1: IMP <=> Xanthosine 5'-phosphate. IMP + NAD+ + H2O <=> Xanthosine 5'-phosphate + NADH + H+ (R01130, EC 1.1.1.205). Catalysed by IMP dehydrogenase: K4G22_10505, guaB (K4G22_10510).
Step 2: Xanthosine 5'-phosphate <=> GMP. ATP + Xanthosine 5'-phosphate + Ammonia <=> AMP + Diphosphate + GMP (R01230, EC 6.3.5.2). Catalysed by GMP synthase (glutamine-hydrolysing): guaA (K4G22_10460). Alternatively: ATP + Xanthosine 5'-phosphate + L-Glutamine + H2O <=> AMP + Diphosphate + GMP + L-Glutamate (R01231, EC 6.3.5.2). Catalysed by GMP synthase (glutamine-hydrolysing): guaA.
Step 3: GMP <=> GDP. ATP + GMP <=> ADP + GDP (R00332, EC 2.7.4.8). Catalysed by guanylate kinase: gmk (K4G22_01385).
Step 4: GDP <=> GTP. ATP + GDP <=> ADP + GTP (R00330, EC 2.7.4.6). Catalysed by nucleoside-diphosphate kinase: K4G22_15390, ndk.

Reaction sequence 22:
Step 1: UMP <=> UDP. ATP + UMP <=> ADP + UDP (R00158, EC 2.7.4.22). Catalysed by uridylate kinase: pyrH (K4G22_24055).
Step 2: UDP <=> UTP. ATP + UDP <=> ADP + UTP (R00156, EC 2.7.4.6). Catalysed by nucleoside-diphosphate kinase: K4G22_15390, ndk.
Step 3: UTP <=> CTP. ATP + UTP + Ammonia <=> ADP + Orthophosphate + CTP (R00571, EC 6.3.4.2). Catalysed by CTP synthase: K4G22_03830. Alternatively: ATP + UTP + L-Glutamine + H2O <=> ADP + Orthophosphate + CTP + L-Glutamate (R00573, EC 6.3.4.2). Catalysed by CTP synthase: K4G22_03830.
Step 4: CTP <=> CDP. ATP + CDP <=> ADP + CTP (R00570, EC 2.7.4.6). Catalysed by nucleoside-diphosphate kinase: K4G22_15390, ndk.

Reaction sequence 23:
Step 1: L-Aspartate <=> 4-Phospho-L-aspartate. Reaction R00480 (K4G22_15695), as in step 1 of reaction sequence 7.
Step 2: 4-Phospho-L-aspartate <=> L-Aspartate 4-semialdehyde. Reaction R02291 (K4G22_03710), as in step 2 of reaction sequence 7.
Step 3: L-Aspartate 4-semialdehyde <=> L-2,4-Diaminobutanoate. L-Glutamate + L-Aspartate 4-semialdehyde <=> 2-Oxoglutarate + L-2,4-Diaminobutanoate (R06977, EC 2.6.1.76). Catalysed by diaminobutyrate-2-oxoglutarate transaminase: ectB (K4G22_04150).
Step 4: L-2,4-Diaminobutanoate <=> N(gamma)-Acetyldiaminobutyrate. L-2,4-Diaminobutanoate + Acetyl-CoA <=> N(gamma)-Acetyldiaminobutyrate + CoA (R06978, EC 2.3.1.178). Catalysed by L-2,4-diaminobutyric acid acetyltransferase: ectA (K4G22_04145).
Step 5: N(gamma)-Acetyldiaminobutyrate <=> Ectoine. N(gamma)-Acetyldiaminobutyrate <=> H2O + Ectoine (R06979, EC 4.2.1.108). Catalysed by L-ectoine synthase: K4G22_04155.

Reaction sequence 24:
Step 1: L-Aspartate <=> Iminoaspartate. L-Aspartate + Oxygen <=> Iminoaspartate + Hydrogen peroxide (R00481, EC 1.4.3.16). Catalysed by L-aspartate oxidase: K4G22_16640.
Step 2: Iminoaspartate <=> Quinolinate. Quinolinate + 2 H2O + Orthophosphate <=> Iminoaspartate + Glycerone phosphate (R04292, EC 2.5.1.72). Catalysed by quinolinate synthase: nadA (K4G22_05525).
Step 3: Quinolinate <=> Nicotinate D-ribonucleotide. Nicotinate D-ribonucleotide + Diphosphate + CO2 <=> Quinolinate + 5-Phospho-alpha-D-ribose 1-diphosphate (R03348, EC 2.4.2.19). Catalysed by nicotinate-nucleotide pyrophosphorylase (carboxylating): nadC (K4G22_16645).
Step 4: Nicotinate D-ribonucleotide <=> Deamino-NAD+. ATP + Nicotinate D-ribonucleotide <=> Diphosphate + Deamino-NAD+ (R03005, EC 2.7.7.18). Catalysed by nicotinate-nucleotide adenylyltransferase: nadD (K4G22_21735).
Step 5: Deamino-NAD+ <=> NAD+. ATP + Deamino-NAD+ + L-Glutamine + H2O <=> AMP + Diphosphate + NAD+ + L-Glutamate (R00257, EC 6.3.5.1). Catalysed by NAD+ synthase (glutamine-hydrolysing): K4G22_05870.

Reaction sequence 25:
Step 1: L-Valine <=> 3-Methyl-2-oxobutanoic acid. Reaction R01214 (K4G22_01680, K4G22_23675), as in step 5 of reaction sequence 4.
Step 2: 3-Methyl-2-oxobutanoic acid <=> 2-Dehydropantoate. 5,10-Methylenetetrahydrofolate + 3-Methyl-2-oxobutanoic acid + H2O <=> Tetrahydrofolate + 2-Dehydropantoate (R01226, EC 2.1.2.11). Catalysed by 3-methyl-2-oxobutanoate hydroxymethyltransferase: panB (K4G22_05895).
Step 3: 2-Dehydropantoate <=> (R)-Pantoate. (R)-Pantoate + NADP+ <=> 2-Dehydropantoate + NADPH + H+ (R02472, EC 1.1.1.169). Catalysed by 2-dehydropantoate 2-reductase: K4G22_15235, K4G22_23155.
Step 4: New starting compound: L-Aspartate <=> beta-Alanine. L-Aspartate <=> beta-Alanine + CO2 (R00489, EC 4.1.1.11). Catalysed by aspartate 1-decarboxylase: K4G22_24565.
Step 5: (R)-Pantoate + beta-Alanine <=> Pantothenate. ATP + (R)-Pantoate + beta-Alanine <=> AMP + Diphosphate + Pantothenate (R02473, EC 6.3.2.1). Catalysed by pantoate--beta-alanine ligase: panC (K4G22_16635).

Reaction sequence 26:
Step 1: Pantothenate <=> D-4'-Phosphopantothenate. ATP + Pantothenate <=> ADP + D-4'-Phosphopantothenate (R03018, EC 2.7.1.33). Catalysed by type I pantothenate kinase: coaA (K4G22_10615); type III pantothenate kinase: K4G22_16650.
Step 2: D-4'-Phosphopantothenate <=> (R)-4'-Phosphopantothenoyl-L-cysteine. CTP + D-4'-Phosphopantothenate + L-Cysteine <=> CMP + Diphosphate + (R)-4'-Phosphopantothenoyl-L-cysteine (R04231, EC 6.3.2.5). Catalysed by phosphopantothenoylcysteine decarboxylase / phosphopantothenate---cysteine ligase: coaBC (K4G22_01375).
Step 3: (R)-4'-Phosphopantothenoyl-L-cysteine <=> Pantetheine 4'-phosphate. (R)-4'-Phosphopantothenoyl-L-cysteine <=> Pantetheine 4'-phosphate + CO2 (R03269, EC 4.1.1.36). Catalysed by phosphopantothenoylcysteine decarboxylase / phosphopantothenate---cysteine ligase: coaBC.
Step 4: Pantetheine 4'-phosphate <=> Dephospho-CoA. ATP + Pantetheine 4'-phosphate <=> Diphosphate + Dephospho-CoA (R03035, EC 2.7.7.3). Catalysed by pantetheine-phosphate adenylyltransferase: coaD (K4G22_23870).
Step 5: Dephospho-CoA <=> CoA. ATP + Dephospho-CoA <=> ADP + CoA (R00130, EC 2.7.1.24). Catalysed by dephospho-CoA kinase: coaE (K4G22_04675).

Reaction sequence 27:
Step 1: Pimeloyl-[acyl-carrier protein] <=> 8-Amino-7-oxononanoate. Pimeloyl-[acyl-carrier protein] + L-Alanine <=> 8-Amino-7-oxononanoate + Acyl-carrier protein + CO2 (R10124, EC 2.3.1.47). Catalysed by 8-amino-7-oxononanoate synthase: K4G22_28780.
Step 2: New starting compound: Pimeloyl-CoA <=> 8-Amino-7-oxononanoate. Pimeloyl-CoA + L-Alanine <=> 8-Amino-7-oxononanoate + CoA + CO2 (R03210, EC 2.3.1.47). Catalysed by 8-amino-7-oxononanoate synthase: K4G22_28780.
Step 3: 8-Amino-7-oxononanoate <=> 7,8-Diaminononanoate. S-Adenosyl-L-methionine + 8-Amino-7-oxononanoate <=> S-Adenosyl-4-methylthio-2-oxobutanoate + 7,8-Diaminononanoate (R03231, EC 2.6.1.62). Catalysed by adenosylmethionine---8-amino-7-oxononanoate aminotransferase: K4G22_28770.
Step 4: 7,8-Diaminononanoate <=> Dethiobiotin. ATP + 7,8-Diaminononanoate + CO2 <=> ADP + Orthophosphate + Dethiobiotin (R03182, EC 6.3.3.3). Catalysed by dethiobiotin synthetase: bioD (K4G22_28765).
Step 5: Dethiobiotin <=> Biotin. Dethiobiotin + Sulfur donor + 2 S-Adenosyl-L-methionine + 2 e- + 2 H+ <=> Biotin + 2 L-Methionine + 2 5'-Deoxyadenosine (R01078, EC 2.8.1.6). Catalysed by biotin synthase: bioB (K4G22_28775).

Reaction sequence 28:
Step 1: L-Methionine <=> S-Adenosyl-L-methionine. Orthophosphate + Diphosphate + S-Adenosyl-L-methionine <=> ATP + L-Methionine + H2O (R00177, EC 2.5.1.6). Catalysed by S-adenosylmethionine synthetase: metK (K4G22_01370).
Step 2: S-Adenosyl-L-methionine <=> S-Adenosyl-L-homocysteine. S-Adenosyl-L-methionine + DNA cytosine <=> S-Adenosyl-L-homocysteine + 5-Methylcytosine in DNA (R04858, EC 2.1.1.37). Catalysed by DNA (cytosine-5)-methyltransferase 1: K4G22_11630, K4G22_14710, K4G22_15835, K4G22_15840.
Step 3: S-Adenosyl-L-homocysteine <=> L-Homocysteine. S-Adenosyl-L-homocysteine + H2O <=> Adenosine + L-Homocysteine (R00192, EC 3.13.2.1). Catalysed by adenosylhomocysteinase: K4G22_02910, ahcY (K4G22_18955).
Step 4: L-Serine + L-Homocysteine <=> L-Cystathionine. L-Serine + L-Homocysteine <=> L-Cystathionine + H2O (R01290, EC 4.2.1.22). Catalysed by cystathionine beta-synthase: K4G22_18670.

Reaction sequence 29:
Step 1: IMP <=> N6-(1,2-Dicarboxyethyl)-AMP. GTP + IMP + L-Aspartate <=> GDP + Orthophosphate + N6-(1,2-Dicarboxyethyl)-AMP (R01135, EC 6.3.4.4). Catalysed by adenylosuccinate synthase: K4G22_12945.
Step 2: N6-(1,2-Dicarboxyethyl)-AMP <=> AMP. N6-(1,2-Dicarboxyethyl)-AMP <=> Fumarate + AMP (R01083, EC 4.3.2.2). Catalysed by adenylosuccinate lyase: purB.
Step 3: AMP <=> ADP. ATP + AMP <=> 2 ADP (R00127, EC 2.7.4.3). Catalysed by adenylate kinase: K4G22_10690.
Step 4: ADP <=> ATP. ATP + NDP <=> ADP + Nucleoside triphosphate (R00331, EC 2.7.4.6). Catalysed by nucleoside-diphosphate kinase: K4G22_15390, ndk.

Reaction sequence 30:
Step 1: Sulfate <=> Adenylyl sulfate. ATP + Sulfate <=> Diphosphate + Adenylyl sulfate (R00529, EC 2.7.7.4). Catalysed by sulfate adenylyltransferase subunit 1: K4G22_25235; sulfate adenylyltransferase subunit 2: cysD (K4G22_25240).
Step 2: Adenylyl sulfate <=> 3'-Phosphoadenylyl sulfate. ATP + Adenylyl sulfate <=> ADP + 3'-Phosphoadenylyl sulfate (R00509, EC 2.7.1.25). Catalysed by adenylylsulfate kinase: cysC (K4G22_25245).
Step 3: 3'-Phosphoadenylyl sulfate <=> Sulfite. Thioredoxin + 3'-Phosphoadenylyl sulfate <=> Thioredoxin disulfide + Sulfite + Adenosine 3',5'-bisphosphate (R02021, EC 1.8.4.8). Catalysed by phosphoadenosine phosphosulfate reductase: K4G22_25250.
Step 4: Sulfite <=> Hydrogen sulfide. Hydrogen sulfide + 6 Oxidized ferredoxin + 3 H2O <=> Sulfite + 6 Reduced ferredoxin + 6 H+ (R00859, EC 1.8.7.1). Catalysed by sulfite reductase (ferredoxin): K4G22_25260.

Reaction sequence 31:
Step 1: Glycine + Lipoylprotein <=> [Protein]-S8-aminomethyldihydrolipoyllysine + CO2 (R03425, EC 1.4.4.2). Catalysed by glycine cleavage system P protein (glycine dehydrogenase): gcvP (K4G22_00615).
Step 2: [Protein]-S8-aminomethyldihydrolipoyllysine + Tetrahydrofolate <=> Dihydrolipoylprotein + 5,10-Methylenetetrahydrofolate + Ammonia (R04125, EC 2.1.2.10). Catalysed by glycine cleavage system T protein (aminomethyltransferase): gcvT (K4G22_23485).
Step 3: Dihydrolipoylprotein <=> Lipoylprotein. Dihydrolipoylprotein + NAD+ <=> Lipoylprotein + NADH + H+ (R03815, EC 1.8.1.4). Catalysed by dihydrolipoyl dehydrogenase: lpdA.
Step 4: From the substrate of step 2: Glycine + Tetrahydrofolate <=> Ammonia + 5,10-Methylenetetrahydrofolate. Glycine + Tetrahydrofolate + NAD+ <=> 5,10-Methylenetetrahydrofolate + Ammonia + CO2 + NADH + H+ (R01221, EC 1.4.1.27). Catalysed by glycine cleavage system P protein (glycine dehydrogenase): gcvP; dihydrolipoyl dehydrogenase: lpdA; glycine cleavage system T protein (aminomethyltransferase): gcvT; glycine cleavage system H protein: gcvH (K4G22_23480).

Reaction sequence 32:
Step 1: D-Galactose <=> alpha-D-Galactose (R10619, EC 5.1.3.3). Catalysed by aldose 1-epimerase: K4G22_13000, K4G22_22690.
Step 2: alpha-D-Galactose <=> alpha-D-Galactose 1-phosphate. ATP + alpha-D-Galactose <=> ADP + alpha-D-Galactose 1-phosphate (R01092, EC 2.7.1.6). Catalysed by galactokinase: galK (K4G22_18370).
Step 3: alpha-D-Galactose 1-phosphate + UDP-glucose <=> UDP-alpha-D-galactose + D-Glucose 1-phosphate. UDP-glucose + alpha-D-Galactose 1-phosphate <=> D-Glucose 1-phosphate + UDP-alpha-D-galactose (R00955, EC 2.7.7.12). Catalysed by UDPglucose--hexose-1-phosphate uridylyltransferase: galT (K4G22_18360).
Step 4: UDP-alpha-D-galactose <=> UDP-glucose. UDP-glucose <=> UDP-alpha-D-galactose (R00291, EC 5.1.3.2). Catalysed by UDP-glucose 4-epimerase: K4G22_12605, galE (K4G22_18365), galE (K4G22_28460), galE (K4G22_28540).

Reaction sequence 33:
Step 1: 3-Methyl-2-oxobutanoic acid + Acetyl-CoA <=> alpha-Isopropylmalate. alpha-Isopropylmalate + CoA <=> Acetyl-CoA + 3-Methyl-2-oxobutanoic acid + H2O (R01213, EC 2.3.3.13). Catalysed by 2-isopropylmalate synthase: leuA (K4G22_22005), cimA (K4G22_23680), cimA (K4G22_29265).
Step 2: alpha-Isopropylmalate => (2R,3S)-3-Isopropylmalate. alpha-Isopropylmalate <=> 2-Isopropylmaleate + H2O (R03968, EC 4.2.1.33). Catalysed by 3-isopropylmalate/(R)-2-methylmalate dehydratase large subunit: leuC (K4G22_23780); 3-isopropylmalate/(R)-2-methylmalate dehydratase small subunit: leuD (K4G22_23785). Then: (2R,3S)-3-Isopropylmalate <=> 2-Isopropylmaleate + H2O (R04001, EC 4.2.1.33). Catalysed by 3-isopropylmalate/(R)-2-methylmalate dehydratase large subunit: leuC; 3-isopropylmalate/(R)-2-methylmalate dehydratase small subunit: leuD.
Step 3: (2R,3S)-3-Isopropylmalate <=> 4-Methyl-2-oxopentanoate. (2R,3S)-3-Isopropylmalate + NAD+ <=> (2S)-2-Isopropyl-3-oxosuccinate + NADH + H+ (R04426, EC 1.1.1.85). Catalysed by 3-isopropylmalate dehydrogenase: K4G22_23670. Then: 4-Methyl-2-oxopentanoate + CO2 <=> (2S)-2-Isopropyl-3-oxosuccinate (R01652). Non-enzymatic.

Reaction sequence 34:
Step 1: Octanoyl-[acp] <=> [Lipoyl-carrier protein E2]-N6-octanoyl-L-lysine. Octanoyl-[acp] + Lipoyl-carrier protein E2 <=> [Lipoyl-carrier protein E2]-N6-octanoyl-L-lysine + Acyl-carrier protein (R12427, EC 2.3.1.181). Catalysed by lipoyl(octanoyl) transferase: lipB (K4G22_05635).
Step 2: [Lipoyl-carrier protein E2]-N6-octanoyl-L-lysine <=> Enzyme N6-(dihydrolipoyl)lysine. [Lipoyl-carrier protein E2]-N6-octanoyl-L-lysine + [Fe-S] cluster scaffold protein carrying a [4Fe-4S]2+ cluster + 2 S-Adenosyl-L-methionine + 2 Reduced [2Fe-2S] ferredoxin + 8 H+ <=> Enzyme N6-(dihydrolipoyl)lysine + [Fe-S] cluster scaffold protein + 2 Hydrogen sulfide + 4 Fe2+ + 2 L-Methionine + 2 5'-Deoxyadenosine + 2 Oxidized [2Fe-2S] ferredoxin (R12423, EC 2.8.1.8). Catalysed by lipoyl synthase: lipA (K4G22_05640).
Step 3: From the substrate of step 1: Octanoyl-[acp] <=> [Glycine cleavage system H]-N6-octanoyl-L-lysine. Octanoyl-[acp] + Glycine cleavage system H <=> [Glycine cleavage system H]-N6-octanoyl-L-lysine + Acyl-carrier protein (R12428, EC 2.3.1.181). Catalysed by lipoyl(octanoyl) transferase: lipB.
Step 4: [Glycine cleavage system H]-N6-octanoyl-L-lysine <=> Dihydrolipoylprotein. [Glycine cleavage system H]-N6-octanoyl-L-lysine + [Fe-S] cluster scaffold protein carrying a [4Fe-4S]2+ cluster + 2 S-Adenosyl-L-methionine + 2 Reduced [2Fe-2S] ferredoxin + 8 H+ <=> Dihydrolipoylprotein + [Fe-S] cluster scaffold protein + 2 Hydrogen sulfide + 4 Fe2+ + 2 L-Methionine + 2 5'-Deoxyadenosine + 2 Oxidized [2Fe-2S] ferredoxin (R12424, EC 2.8.1.8). Catalysed by lipoyl synthase: lipA.

Reaction sequence 35:
Step 1: L-Ornithine <=> L-Glutamate 5-semialdehyde. L-Ornithine + 2-Oxoglutarate <=> L-Glutamate 5-semialdehyde + L-Glutamate (R00667, EC 2.6.1.13). Catalysed by ornithine--oxo-acid transaminase: rocD (K4G22_10250).
Step 2: L-Glutamate 5-semialdehyde <=> (S)-1-Pyrroline-5-carboxylate. L-Glutamate 5-semialdehyde <=> (S)-1-Pyrroline-5-carboxylate + H2O (R03314). Non-enzymatic.
Step 3: (S)-1-Pyrroline-5-carboxylate <=> L-Proline. L-Proline + NAD+ <=> (S)-1-Pyrroline-5-carboxylate + NADH + H+ (R01248, EC 1.5.1.2). Catalysed by pyrroline-5-carboxylate reductase: proC (K4G22_16800). Alternatively: L-Proline + NADP+ <=> (S)-1-Pyrroline-5-carboxylate + NADPH + H+ (R01251, EC 1.5.1.2). Catalysed by pyrroline-5-carboxylate reductase: proC.
Step 4: L-Proline <=> (S)-1-Pyrroline-5-carboxylate. L-Proline + Quinone <=> (S)-1-Pyrroline-5-carboxylate + Hydroquinone (R01253, EC 1.5.5.2). Catalysed by proline dehydrogenase: K4G22_23655.

Reaction sequence 36:
Step 1: 3-Phospho-D-glycerate <=> 3-Phosphonooxypyruvate. 3-Phospho-D-glycerate + NAD+ <=> 3-Phosphonooxypyruvate + NADH + H+ (R01513, EC 1.1.1.95). Catalysed by D-3-phosphoglycerate dehydrogenase / 2-oxoglutarate reductase: K4G22_09715, serA (K4G22_23630), K4G22_29140.
Step 2: 3-Phosphonooxypyruvate <=> O-Phospho-L-serine. O-Phospho-L-serine + 2-Oxoglutarate <=> 3-Phosphonooxypyruvate + L-Glutamate (R04173, EC 2.6.1.52). Catalysed by phosphoserine aminotransferase: serC (K4G22_17420).
Step 3: O-Phospho-L-serine <=> L-Serine. O-Phospho-L-serine + H2O <=> L-Serine + Orthophosphate (R00582, EC 3.1.3.3). Catalysed by phosphoserine phosphatase: serB (K4G22_03980).

Reaction sequence 37:
Step 1: Dimethylallyl diphosphate + Isopentenyl diphosphate <=> Geranyl diphosphate. Dimethylallyl diphosphate + Isopentenyl diphosphate <=> Diphosphate + Geranyl diphosphate (R01658, EC 2.5.1.1). Catalysed by geranylgeranyl diphosphate synthase, type I: K4G22_01825, K4G22_15640, K4G22_28595.
Step 2: Geranyl diphosphate + Isopentenyl diphosphate <=> trans,trans-Farnesyl diphosphate. Geranyl diphosphate + Isopentenyl diphosphate <=> Diphosphate + trans,trans-Farnesyl diphosphate (R02003, EC 2.5.1.10). Catalysed by geranylgeranyl diphosphate synthase, type I: K4G22_01825, K4G22_15640, K4G22_28595.
Step 3: trans,trans-Farnesyl diphosphate + Isopentenyl diphosphate <=> Geranylgeranyl diphosphate. trans,trans-Farnesyl diphosphate + Isopentenyl diphosphate <=> Diphosphate + Geranylgeranyl diphosphate (R02061, EC 2.5.1.29). Catalysed by geranylgeranyl diphosphate synthase, type I: K4G22_01825, K4G22_15640, K4G22_28595.

Reaction sequence 38:
Step 1: L-Glutamate <=> L-Glutamyl 5-phosphate. ATP + L-Glutamate <=> ADP + L-Glutamyl 5-phosphate (R00239, EC 2.7.2.11). Catalysed by glutamate 5-kinase: proB (K4G22_21700).
Step 2: L-Glutamyl 5-phosphate <=> L-Glutamate 5-semialdehyde. L-Glutamate 5-semialdehyde + Orthophosphate + NADP+ <=> L-Glutamyl 5-phosphate + NADPH + H+ (R03313, EC 1.2.1.41). Catalysed by glutamate-5-semialdehyde dehydrogenase: K4G22_21710.
Step 3: L-Glutamate 5-semialdehyde <=> (S)-1-Pyrroline-5-carboxylate. L-Glutamate 5-semialdehyde <=> (S)-1-Pyrroline-5-carboxylate + H2O (R03314). Non-enzymatic.
Step 4: (S)-1-Pyrroline-5-carboxylate <=> L-Proline. Reaction R01251 (proC), as in step 3 of reaction sequence 35.

Reaction sequence 39:
Step 1: Propanoyl-CoA <=> (S)-Methylmalonyl-CoA. ATP + Propanoyl-CoA + HCO3- <=> ADP + Orthophosphate + (S)-Methylmalonyl-CoA (R01859, EC 6.4.1.3). Catalysed by acetyl-CoA/propionyl-CoA/long-chain acyl-CoA carboxylase, biotin carboxylase, biotin carboxyl carrier protein: K4G22_09915; propionyl-CoA/long-chain acyl-CoA carboxylase carboxyl transferase subunit: K4G22_07425, K4G22_09835; acyl-CoA carboxylase epsilon subunit: K4G22_07430, K4G22_09840.
Step 2: (S)-Methylmalonyl-CoA <=> (R)-Methylmalonyl-CoA. (R)-Methylmalonyl-CoA <=> (S)-Methylmalonyl-CoA (R02765, EC 5.1.99.1). Catalysed by methylmalonyl-CoA/ethylmalonyl-CoA epimerase: mce (K4G22_07065).
Step 3: (R)-Methylmalonyl-CoA <=> Succinyl-CoA (R00833, EC 5.4.99.2). Catalysed by methylmalonyl-CoA mutase: scpA (K4G22_26305), K4G22_26310.

Reaction sequence 40:
Step 1: Pyruvate + Thiamin diphosphate => 2-(alpha-Hydroxyethyl)thiamine diphosphate. Pyruvate + Thiamin diphosphate <=> 2-(alpha-Hydroxyethyl)thiamine diphosphate + CO2 (R00014, EC 1.2.4.1, 2.2.1.6). Catalysed by pyruvate dehydrogenase E1 component: aceE (K4G22_22805), K4G22_30250; acetolactate synthase I/II/III large subunit: K4G22_11110, K4G22_23615; acetolactate synthase I/III small subunit: ilvN.

Name of this pathway: Metabolic pathways - Streptomyces profundus
KEGG pathway sprf01100
